947_or_mb1_mdr_rdr_dp_mb2_lib_bz_fix (JorgeAEP/JorgeEspejel_MasterThesis): Aromatic Compound degradation
Organism: an organism or community that the file does not name
6 reactions and 5 genes.
The model file names no subsystems; reactions are grouped by the subsystem or pathway that their identifiers have in BiGG, VMH, KEGG or MetaCyc, so a group may be only a fragment of its pathway.

1. Benzylsuccinate synthase, EC 4.1.99.11
   Fumarate + Toluene <-> Benzylsuccinate  (cytosol)

2. Benzylsuccinate CoA-transferase, EC 2.8.3.15
   Benzylsuccinate + Succinyl-CoA <-> Benzylsuccinyl-CoA + Succinate  (cytosol)
   Genes: BCAAOG_00309 and BCAAOG_00310

3. Benzylsuccinyl-CoA dehydrogenase
   Flavin adenine dinucleotide oxidized + Benzylsuccinyl-CoA <-> Flavin adenine dinucleotide reduced + E-Phenylitaconyl-CoA  (cytosol)

4. Phenylitaconyl-CoA hydratase, EC 4.2.1.-
   H2O + E-Phenylitaconyl-CoA <-> (Hydroxymethylphenyl)succinyl-CoA  (cytosol)

5. 2-[hydroxy(phenyl)methyl]-succinyl-CoA dehydrogenase
   (Hydroxymethylphenyl)succinyl-CoA + Nicotinamide adenine dinucleotide <-> H+ + Nicotinamide adenine dinucleotide - reduced + O-Succinylbenzoyl-CoA  (cytosol)
   Genes: BCAAOG_01476 and BCAAOG_02159

6. 4-hydroxybenzaldehyde dehydrogenase, EC 1.2.1.28, 1.2.1.64
   4-Hydroxybenzaldehyde + H2O + Nicotinamide adenine dinucleotide <-> 4-Hydroxybenzoate + 2 H+ + Nicotinamide adenine dinucleotide - reduced  (cytosol)
   Genes: BCAAOG_00299